Path2Models BMID000000142463: Reactions with no subsystem
Organism: Wolbachia endosymbiont of Drosophila simulans wHa
7 reactions and 13 genes.

- AH2 + fumarate(2-) <-> succinate(2-) + an oxidized electron acceptor in the intracellular. succinate:acceptor oxidoreductase (EC 1.3.99.1), encoded by wHa_03380 or wHa_06170 or wHa_10200 or wHa_10210.
- isocitrate(3-) <-> citrate in the intracellular. citrate hydroxymutase (EC 4.2.1.3), encoded by wHa_01260.
- citrate <-> acetate + oxaloacetate in the intracellular. citrate oxaloacetate-lyase (forming acetate from the pro-S carboxymethyl group of citrate) (EC 4.1.3.6), encoded by wHa_09630.
- CoA + pyruvate + NAD(+) <-> NADH(2-) + CO(2) + acetyl-CoA(4-) in the intracellular. pyruvate:NAD+ 2-oxidoreductase (CoA-acetylating) (EC 1.2.1.-, 1.2.1.51, 1.2.4.1, 1.8.1.4, 2.3.1.12), encoded by wHa_03060 or wHa_04100 or wHa_05270 or wHa_06370 or wHa_09830.
- CoA + 2-oxoglutarate + NAD(+) <-> NADH(2-) + CO(2) + succinyl-CoA(5-) in the intracellular. 2-Oxoglutarate dehydrogenase complex (EC 1.2.1.52, 1.2.4.2, 1.8.1.4, 2.3.1.61), encoded by wHa_04330 or wHa_05270 or wHa_06370 or wHa_10900.
- 2 H(+) + 2-oxoglutarate + Enzyme N6-(lipoyl)lysine <-> CO(2) + [Dihydrolipoyllysine-residue succinyltransferase] S-succinyldihydrolipoyllysine in the intracellular. 2-oxoglutarate:[dihydrolipoyllysine-residue succinyltransferase]-lipoyllysine 2-oxidoreductase (decarboxylating, acceptor-succinylating) (EC 1.2.4.2), encoded by wHa_04330 or wHa_05270 or wHa_06370 or wHa_10900.
- glycine + L-tyrosine zwitterion + L-aspartate(1-) + L-lysinium(1+) + L-threonine zwitterion + L-isoleucine zwitterion + L-leucine zwitterion + L-valine zwitterion + L-argininium(1+) + L-asparagine zwitterion + glutamate(1-) + L-glutamine zwitterion + L-proline + L-histidine zwitterion + L-alanine zwitterion + L-serine + L-cysteine zwitterion + L-methionine zwitterion + L-phenylalanine + L-tryptophan zwitterion + AMP + GMP(3-) + CMP + UMP(2-) + dAMP + dGMP(2-) + dCMP(2-) + dTMP + glycogen + ATP -> ADP + phosphate + biomass in the biomass. BIOMASS_REACTION, no gene assigned.